AGORA 1.03 Escherichia hermannii NBRC 105704: Vitamin B12 metabolism
Organism: Escherichia hermannii NBRC 105704
21 reactions and 18 genes.

reaction | equation | compartment | EC | gene rule | PMID
CBIAT: Cobinamide adenyltransferase | ATP + Cobinamide + proton <-> Adenosyl cobinamide + triphosphate(5-) | cytosol | 2.5.1.17 | g.24323.CDS.3896 | -
ADOCBIK: Adenosyl cobinamide kinase | Adenosyl cobinamide + ATP -> Adenosyl cobinamide phosphate + ADP + proton | cytosol | 2.7.1.156 | g.24323.CDS.3996 or g.24323.CDS.1407 | -
ACBIPGT: Adenosyl cobinamide phosphate guanyltransferase | Adenosyl cobinamide phosphate + GTP + proton -> Adenosine-GDP-cobinamide + Diphosphate | cytosol | 2.7.7.62 | 1115512.3.peg.3791 | -
ADOCBLS: Adenosylcobalamin 5-phosphate synthase | Adenosine-GDP-cobinamide + N1-(alpha-D-ribosyl)-5,6-dimethylbenzimidazole -> Adenosylcobalamin + GMP + proton | cytosol | 2.7.8.26 | 1115512.3.peg.1594 | -
ADOCBIK2: Adenosyl cobinamide kinase (GTP) | Adenosyl cobinamide + GTP -> Adenosyl cobinamide phosphate + GDP + proton | cytosol | - | g.24323.CDS.3996 or g.24323.CDS.1407 | -
CPC8MM: precorrin-8X methylmutase | cobalt-precorrin 8 <-> Cobyrinate | cytosol | 5.4.99.60 | g.24323.CDS.2632 | -
CPPPGO2: Oxygen Independent coproporphyrinogen-III oxidase | 2 S-Adenosyl-L-methionine + Coproporphyrinogen III -> 2 carbon dioxide + 2 5-Deoxyadenosine + 2 L-methionine + Protoporphyrinogen IX | cytosol | 1.3.98.3, 1.3.99.22 | g.24323.CDS.2630 | -
PPPGO3: protoporphyrinogen oxidase (anaerobic) | 3 Fumarate + Protoporphyrinogen IX -> Protoporphyrin + 3 Succinate | cytosol | 1.3.3.4 | g.24323.CDS.4178 | -
CYRDAR: cob(II)yrinic acid a,c-diamide reductase | 2 Cob(II)yrinate a,c diamide + Nicotinamide adenine dinucleotide - reduced -> 2 Cob(I)yrinate a,c diamide + proton + Nicotinamide adenine dinucleotide | cytosol | - | 1115512.3.peg.3167 | -
CYRDAAT: cob(I)yrinic acid a,c-diamide adenosyltransferase | ATP + Cob(I)yrinate a,c diamide + proton -> Adenosyl cobyrinate diamide + triphosphate(5-) | cytosol | 2.5.1.17 | 1115512.3.peg.3167 | -
ADCYRS: adenosylcobyric acid synthase (glutamine-hydrolysing) | Adenosyl cobyrinate diamide + 4 ATP + 4 L-glutamine + 4 Water -> adenosyl-cobyric acid + 4 ADP + 4 L-glutamate(1-) + 4 proton + 4 hydrogenphosphate | cytosol | 6.3.5.10 | 1115512.3.peg.3790 | -
ADCPS1: adenosylcobinamide-phosphate synthase | adenosyl-cobyric acid + 1-Aminopropan-2-ol + ATP -> Adenosyl cobinamide + ADP + proton + hydrogenphosphate | cytosol | 6.3.1.10 | g.24323.CDS.1143 | -
ADCPS2: adenosylcobinamide-phosphate synthase | adenosyl-cobyric acid + D-1-Aminopropan-2-ol O-phosphate + ATP -> Adenosyl cobinamide phosphate + ADP + proton + hydrogenphosphate | cytosol | 6.3.1.10 | 1115512.3.peg.1593 | -
PC8XM: precorrin-8X methylmutase | proton + Precorrin 8 -> Hydrogenobyrinate | cytosol | 5.4.99.61 | g.24323.CDS.2632 | -
RZ5PP: alpha-ribazole 5-phosphate phosphatase | N1-(5-Phospho-alpha-D-ribosyl)-5,6-dimethylbenzimidazole + Water -> hydrogenphosphate + N1-(alpha-D-ribosyl)-5,6-dimethylbenzimidazole | cytosol | 3.1.3.73 | g.24323.CDS.2010 | -
THRPD: threonine-phosphate decarboxylase | proton + L-Threonine O-3-phosphate -> D-1-Aminopropan-2-ol O-phosphate + carbon dioxide | cytosol | - | g.24323.CDS.2886 | -
UPP3MT3: S adenosyl L methionine uroporphyrinogen III C methyltransferase | S-Adenosyl-L-methionine + Uroporphyrinogen III <-> S-Adenosyl-L-homocysteine + proton + Precorrin 1 | cytosol | - | g.24323.CDS.2670 or g.24323.CDS.1826 | -
P1CM: S adenosyl L methionine precorrin 1 C methyltransferase | S-Adenosyl-L-methionine + Precorrin 1 <-> S-Adenosyl-L-homocysteine + dihydrosirohydrochlorin | cytosol | - | g.24323.CDS.1826 or g.24323.CDS.2670 | -
SHCHCC: sirohydrochlorin cobaltochelatase | Co2+ + dihydrosirohydrochlorin -> cobalt-precorrin 2 + 3 proton | cytosol | 4.99.1.3 | 1115512.3.peg.1485 or 1115512.3.peg.2490 | -
SHCHD2: sirohydrochlorin dehydrogenase (NAD) | dihydrosirohydrochlorin + Nicotinamide adenine dinucleotide -> proton + Nicotinamide adenine dinucleotide - reduced + sirohydrochlorin | cytosol | 1.3.1.76 | unknown gene | -
SHCHF: sirohydrochlorin ferrochelatase | Fe2+ + sirohydrochlorin -> 3 proton + Siroheme | cytosol | 4.99.1.4 | g.24323.CDS.2670 or g.24323.CDS.1826 | -

Genes: 1115512.3.peg.3791, g.24323.CDS.1143, 1115512.3.peg.1593, 1115512.3.peg.3790, g.24323.CDS.3996, g.24323.CDS.1407, 1115512.3.peg.1594, g.24323.CDS.3896, g.24323.CDS.2632, g.24323.CDS.2630, 1115512.3.peg.3167, g.24323.CDS.1826, g.24323.CDS.2670, g.24323.CDS.4178, g.24323.CDS.2010, 1115512.3.peg.1485, 1115512.3.peg.2490, g.24323.CDS.2886